One subsystem of m9-EX_glc_e7.44-controlContext_Model (extrevaro/e-merlin), a genome-scale metabolic model of Pseudomonas putida KT2440: 9 reactions and 11 genes.
The model file names no subsystems; reactions are grouped by the subsystem or pathway that their identifiers have in BiGG, VMH, KEGG or MetaCyc, so a group may be only a fragment of its pathway.

reaction | equation | compartment | EC | gene rule | PMID
N  2 methyl 3 5 dinitrophenyl  4 methyl 3 5 dinitroaniline extrusion pump | N 2 methyl 3 5 dinitrophenyl 4 methyl 3 5 dinitroaniline [cytosol] + H+ [periplasm] => N 2 methyl 3 5 dinitrophenyl 4 methyl 3 5 dinitroaniline [extracellular space] + H+ [cytosol] | several | - | PP_3425 and PP_3426 and PP_3427 | -
TNT nitroreductase 4 Hydroxylamino 2 6 dinitrotoluene | H+ + 2 NADPH + 2 4 6 Trinitrotoluene => 4 Hydroxylamino 2 6 dinitrotoluene + H2O + 2 NADP+ | cytosol | - | PP_0920 or PP_1254 or PP_1478 or PP_2486 or PP_2489 or PP_2490 or PP_3173 | -
TNT nitroreductase 4 Hydroxylamino 2 6 dinitrotoluene | H+ + 2 NADH + 2 4 6 Trinitrotoluene => 4 Hydroxylamino 2 6 dinitrotoluene + H2O + 2 NAD+ | cytosol | - | PP_2432 or PP_2486 | -
TNT nitroreductase 2 Hydroxylamino 4 6 dinitrotoluene | H+ + 2 NADPH + 2 4 6 Trinitrotoluene => 2 Hydroxylamino 4 6 dinitrotoluene + H2O + 2 NADP+ | cytosol | - | PP_0920 or PP_1254 or PP_1478 or PP_2486 or PP_2489 or PP_3173 | -
TNT nitroreductase 2 Hydroxylamino 4 6 dinitrotoluene | H+ + 2 NADH + 2 4 6 Trinitrotoluene => 2 Hydroxylamino 4 6 dinitrotoluene + H2O + 2 NAD+ | cytosol | - | PP_2486 | -
TNT nitroreductase Meisenheimer monohydride complex forming | H+ + NADPH + 2 2 4 6 Trinitrotoluene => NADP+ + 2 2 4 6 Trinitrotoluene Meisenheimer monohydride complex | cytosol | - | PP_0920 | -
TNT nitroreductase Meisenheimer dihydride complex forming | H+ + NADPH + 2 2 4 6 Trinitrotoluene Meisenheimer monohydride complex => NADP+ + 2 2 4 6 trinitrotoluene Meisenheimer dihydride complex | cytosol | - | PP_0920 | -
2 4 6 trinitrotoluene extrusion pump | H+ [periplasm] + 2 4 6 Trinitrotoluene [cytosol] => H+ [cytosol] + 2 4 6 Trinitrotoluene [extracellular space] | several | - | PP_3425 and PP_3426 and PP_3427 | -
N N bis 3 5 dinitrotolyl  amine extrusion pump | N N bis 3 5 dinitrotolyl amine [cytosol] + H+ [periplasm] => N N bis 3 5 dinitrotolyl amine [extracellular space] + H+ [cytosol] | several | - | PP_3425 and PP_3426 and PP_3427 | -

Genes: PP_3425, PP_3426, PP_3427, PP_0920, PP_1254, PP_1478, PP_2486, PP_2489, PP_2490, PP_3173, PP_2432

Subsystem: Xenobiotic tolerance